Ethylbenzene degradation in Thermus scotoductus (strain ATCC 700910 / SA-01)
Subsystem of Path2Models BMID000000140551, a genome-scale metabolic model of Thermus scotoductus (strain ATCC 700910 / SA-01). It holds 2 reactions and 2 genes.
The model assigns no subsystems; reactions are grouped by the KEGG pathway of their KEGG reaction, so a group may be only a fragment of its pathway. Arrows are two-way because the pipeline did not curate directions.

- CoA + 3-oxo-3-phenylpropionyl-CoA <-> acetyl-CoA(4-) + benzoyl-CoA in the intracellular. R05506 (EC 2.3.1.-, 2.3.1.16), encoded by TSC_c13190. KEGG R05506.
- H(+) + NADH(2-) + ethylbenzene + dioxygen <-> cis-1,2-dihydro-3-ethylcatechol + NAD(+) in the intracellular. R05440 (EC 1.14.12.-), encoded by TSC_c03890. KEGG R05440.